AGORA2 Staphylococcus aureus subsp aureus H19: Heme synthesis
Organism: Staphylococcus aureus subsp aureus H19
10 reactions and 9 genes.

1. glutamate-1-semialdehyde aminotransferase (G1SAT), EC 5.4.3.8
   L-Glutamate 1-semialdehyde <=> 5-Amino-4-oxopentanoate  (cytosol)
   Genes: SAUG_RS17790 or SAUG_RS16490

2. Porphobilinogen Synthase (PPBNGS), EC 4.2.1.24
   2 5-Amino-4-oxopentanoate => 2 Water + proton + Porphobilinogen  (cytosol)
   Genes: SAUG_RS16495

3. Hydroxymethylbilane Synthase (HMBS), EC 2.5.1.61, 4.3.1.8
   Water + 4 Porphobilinogen => Hydroxymethylbilane + 4 Ammonium  (cytosol)
   Genes: SAUG_RS16505

4. Uroporphyrinogen-Iii Synthase (UPP3S), EC 4.2.1.75
   Hydroxymethylbilane => Water + Uroporphyrinogen III  (cytosol)

5. Uroporphyrinogen Decarboxylase (Uroporphyrinogen Iii) (UPPDC1), EC 4.1.1.37
   4 proton + Uroporphyrinogen III => 4 Carbon dioxide + Coproporphyrinogen III  (cytosol)
   Genes: SAUG_RS17510

6. Coproporphyrinogen Oxidase (O2 Required) (CPPPGO), EC 1.3.3.3
   Coproporphyrinogen III + 2 proton + O2 => 2 Carbon dioxide + 2 Water + Protoporphyrinogen IX  (cytosol)
   Genes: SAUG_RS16100

7. protoporphyrin hydrolase (PPPH), EC 1.3.3.4
   3 O2 + 2 Protoporphyrinogen IX => 6 Water + 2 Protoporphyrin  (cytosol)
   Genes: SAUG_RS17500

8. Ferrochelatase, Cytosol (FCLTc)
   Fe2+ + Protoporphyrin => 2 proton + Protoheme  (cytosol)
   Genes: SAUG_RS17505

9. Heme O synthase (HEMEOS), EC 2.5.1.-
   Farnesyl diphosphate + Water + Protoheme => Heme O + Diphosphate  (cytosol)
   Genes: SAUG_RS13590

10. uroporphyrinogen decarboxylase (uroporphyrinogen I) (UPPDC2b), EC 4.1.1.37
   UroporphyrinogenI + 4 proton => 4 Carbon dioxide + Coproporphyrinogen I  (cytosol)
   Genes: SAUG_RS17510

Genes: SAUG_RS16100, SAUG_RS17505, SAUG_RS17790, SAUG_RS16490, SAUG_RS13590, SAUG_RS16505, SAUG_RS16495, SAUG_RS17500, SAUG_RS17510